One subsystem of Path2Models BMID000000141578, a genome-scale metabolic model of Anaeromyxobacter dehalogenans (strain 2CP-C): 7 reactions and 13 genes.
The model assigns no subsystems; reactions are grouped by the KEGG pathway of their KEGG reaction, so a group may be only a fragment of its pathway. Arrows are two-way because the pipeline did not curate directions.

reaction | equation | compartment | EC | gene rule | PMID
(S)-3-Hydroxybutanoyl-CoA hydro-lyase | H2O + crotonoyl-CoA(4-) <-> (S)-3-hydroxybutanoyl-CoA(4-) | intracellular | 4.2.1.-, 4.2.1.116, 4.2.1.17, 4.2.1.55 | Adeh_0408 or Adeh_1666 or MetaCyc_GI2Z_3797_MONOMER | -
(S)-3-Hydroxybutanoyl-CoA:NADP+ oxidoreductase | H(+) + acetoacetyl-CoA(4-) + NADPH <-> (S)-3-hydroxybutanoyl-CoA(4-) + NADP(+) | intracellular | 1.1.1.157, 1.1.1.35 | Adeh_1667 or Adeh_0358 or Adeh_0408 | -
Acetyl-CoA:acetyl-CoA C-acetyltransferase | CoA + acetoacetyl-CoA(4-) <-> 2 acetyl-CoA(4-) | intracellular | 2.3.1.16, 2.3.1.9 | Adeh_0062 or Adeh_2365 | -
Succinyl-CoA:acetyl-CoA C-acyltransferase | CoA + 3-oxoadipyl-CoA(5-) <-> acetyl-CoA(4-) + succinyl-CoA(5-) | intracellular | 2.3.1.-, 2.3.1.16, 2.3.1.174 | Adeh_0359 or Adeh_0407 | -
acetaldehyde:NAD+ oxidoreductase (CoA-acetylating) | H(+) + NADH(2-) + acetyl-CoA(4-) <-> CoA + acetaldehyde + NAD(+) | intracellular | 1.2.1.10 | MetaCyc_GI2Z_1152_MONOMER or MetaCyc_GI2Z_3066_MONOMER | -
4-Hydroxybenzoyl-CoA hydrolase | H2O + 4-hydroxybenzoyl-CoA(4-) <-> H(+) + CoA + 4-hydroxybenzoate | intracellular | 3.1.2.23 | MetaCyc_GI2Z_1663_MONOMER | -
R03966 | (3E)-2-oxohex-3-enedioate <-> (3E)-2-oxohex-3-enedioate | intracellular | 5.3.2.-, 5.3.2.6 | Adeh_0310 | -

Genes: Adeh_0408, Adeh_1666, MetaCyc_GI2Z_3797_MONOMER, Adeh_0062, Adeh_2365, Adeh_1667, Adeh_0358, Adeh_0359, Adeh_0407, Adeh_0310, MetaCyc_GI2Z_1152_MONOMER, MetaCyc_GI2Z_3066_MONOMER, MetaCyc_GI2Z_1663_MONOMER

Subsystem: Benzoate degradation